Glycolysis/gluconeogenesis in Helicobacter pylori Hp M6
Subsystem of AGORA2 Helicobacter pylori Hp M6, a genome-scale metabolic model of Helicobacter pylori Hp M6, version 2.01. It holds 20 reactions and 19 genes.
Reactions are grouped by the subsystem they have in other AGORA2 strains.

1. alcohol dehydrogenase (ethanol) (ALCD2x), EC 1.1.1.1, 1.1.1.71
   Ethanol + Nicotinamide adenine dinucleotide ⇌ Acetaldehyde + proton + Nicotinamide adenine dinucleotide - reduced  (cytoplasm)
   Genes: AYS15_RS01135 or AYS15_RS00015 or AYS15_RS01135 or AYS15_RS00015

2. Enolase (ENO), EC 4.2.1.11
   D-Glycerate 2-phosphate ⇌ Water + Phosphoenolpyruvate  (cytoplasm)
   Genes: 992122.3.460_3.peg

3. Fructose-Bisphosphate Aldolase (FBA), EC 4.1.2.13
   D-Fructose 1,6-bisphosphate ⇌ Dihydroxyacetone phosphate + Glyceraldehyde 3-phosphate  (cytoplasm)
   Genes: 992122.3.480_5.peg

4. Triose-Phosphate Isomerase (TPI), EC 5.3.1.1
   Dihydroxyacetone phosphate ⇌ Glyceraldehyde 3-phosphate  (cytoplasm)
   Genes: 992122.3.497_45.peg

5. Glyceraldehyde-3-Phosphate Dehydrogenase (GAPD), EC 1.2.1.12, 1.2.1.59
   Glyceraldehyde 3-phosphate + Nicotinamide adenine dinucleotide + hydrogenphosphate ⇌ 3-Phospho-D-glyceroyl phosphate + proton + Nicotinamide adenine dinucleotide - reduced  (cytoplasm)
   Genes: 992122.3.1228_11.peg or 992122.3.1603_11.peg

6. Diphosphoglyceromutase (DPGM), EC 5.4.2.4
   3-Phospho-D-glyceroyl phosphate ⇌ 2,3-bisphosphonato-D-glycerate(5-) + proton  (cytoplasm)
   Genes: AYS15_RS07335

7. Phosphoglycerate Kinase (PGK), EC 2.7.2.3
   3-Phospho-D-glycerate + ATP ⇌ 3-Phospho-D-glyceroyl phosphate + ADP  (cytoplasm)
   Genes: 992122.3.1602_30.peg

8. Fructose-Bisphosphatase (FBP), EC 3.1.3.11
   D-Fructose 1,6-bisphosphate + Water → D-Fructose 6-phosphate + hydrogenphosphate  (cytoplasm)
   Genes: 992122.3.238_8.peg

9. beta-D-Glucose 6-phosphate ketol-isomerase (G6PI3), EC 5.3.1.9
   beta-D-glucose 6-phosphate ⇌ D-Fructose 6-phosphate  (cytoplasm)
   Genes: AYS15_RS06770 or WP_000957660.1

10. Glucose-6-Phosphate Isomerase (PGI), EC 5.3.1.9
   D-Glucose 6-phosphate ⇌ D-Fructose 6-phosphate  (cytoplasm)
   Genes: 992122.3.1414_27.peg

11. Hexokinase (D-Glucose:ATP) (HEX1), EC 2.7.1.1, 2.7.1.2
   ATP + D-glucose → ADP + D-Glucose 6-phosphate + proton  (cytoplasm)
   Genes: WP_001126931.1 or AYS15_RS00020

12. alpha-D-Glucose 6-phosphate ketol-isomerase (G6PI), EC 5.3.1.9
   D-Glucose 6-phosphate ⇌ beta-D-glucose 6-phosphate  (cytoplasm)
   Genes: WP_000957660.1 or AYS15_RS06770

13. Phosphoglucomutase (PGMT), EC 5.4.2.2, 5.4.2.5, 5.4.2.8
   D-Glucose 1-phosphate ⇌ D-Glucose 6-phosphate  (cytoplasm)
   Genes: AYS15_RS07335

14. ATPD-glucose 6-phosphotransferase (HEXb), EC 2.7.1.1
   ATP + beta D-glucose → ADP + beta-D-glucose 6-phosphate + proton  (cytoplasm)
   Genes: AYS15_RS00020 or WP_001126931.1

15. Phosphofructokinase (PFK_2), EC 2.7.1.11
   ATP + D-Tagatose 6-phosphate → ADP + proton + D-Tagatose 1,6-biphosphate  (cytoplasm)
   Genes: WP_000150072.1

16. Phosphoglycerate Mutase (PGM), EC 5.4.2.1, 5.4.2.11, 5.4.2.12
   D-Glycerate 2-phosphate ⇌ 3-Phospho-D-glycerate  (cytoplasm)
   Genes: 992122.3.1285_34.peg

17. phosphoenolpyruvate synthase (PPS), EC 2.7.9.2
   ATP + Water + Pyruvate → AMP + 2 proton + Phosphoenolpyruvate + hydrogenphosphate  (cytoplasm)
   Genes: WP_001269168.1 or AYS15_RS02085

18. pyruvate dehydrogenase (lipoamide) (PDHa), EC 1.2.4.1
   proton + lipoamide + Pyruvate → S-Acetyldihydrolipoamide + Carbon dioxide  (cytoplasm)

19. pyruvate dehydrogenase (dihydrolipoamide) reversible (PDHbr), EC 2.3.1.12
   S-Acetyldihydrolipoamide + Coenzyme A ⇌ Acetyl-CoA + dihydrolipoamide  (cytoplasm)

20. pyruvate dehydrogenase (dihydrolipoamide dehydrogenase) (PDHc), EC 1.8.1.4
   dihydrolipoamide + Nicotinamide adenine dinucleotide → proton + lipoamide + Nicotinamide adenine dinucleotide - reduced  (cytoplasm)

Genes: AYS15_RS01135, AYS15_RS00015, AYS15_RS07335, 992122.3.460_3.peg, 992122.3.480_5.peg, 992122.3.238_8.peg, WP_000957660.1, AYS15_RS06770, 992122.3.1228_11.peg, 992122.3.1603_11.peg, WP_001126931.1, AYS15_RS00020, WP_000150072.1, 992122.3.1414_27.peg, 992122.3.1602_30.peg, 992122.3.1285_34.peg, WP_001269168.1, AYS15_RS02085, 992122.3.497_45.peg